Metabolic pathways - Pseudomonas putida DLL-E4 (part 8 of 10)
KEGG pathway ppud01100
Organism: Pseudomonas putida DLL-E4 (Prokaryotes > Bacteria > other Gammaproteobacteria > Pseudomonas)
The steps and any description are KEGG's general ones. This genome's genes are matched to them by orthology.

Further reactions:
- Tetrahydrofolate <=> 10-Formyltetrahydrofolate. L-Methionyl-tRNA + 10-Formyltetrahydrofolate <=> Tetrahydrofolate + N-Formylmethionyl-tRNA (R03940, EC 2.1.2.9). Catalysed by methionyl-tRNA formyltransferase: DW66_0042.
- Tetrahydrofolate <=> 5,10-Methenyltetrahydrofolate. 5'-Phosphoribosylglycinamide + 5,10-Methenyltetrahydrofolate + H2O <=> 5'-Phosphoribosyl-N-formylglycinamide + Tetrahydrofolate (R04326, EC 2.1.2.2). Catalysed by phosphoribosylglycinamide formyltransferase 1: DW66_1235, DW66_1597.
- Folate <=> Tetrahydrofolate. Tetrahydrofolate + 2 NADP+ <=> Folate + 2 NADPH + 2 H+ (R00940, EC 1.5.1.3). Catalysed by dihydrofolate reductase: DW66_5372.
- Dihydrofolate <=> Folate. Dihydrofolate + NADP+ <=> Folate + NADPH + H+ (R02236, EC 1.5.1.3). Catalysed by dihydrofolate reductase: DW66_5372.
- L-Methionine <=> Methanethiol. O-Acetyl-L-homoserine + Methanethiol <=> L-Methionine + Acetate (R00651, EC 2.5.1.49). Catalysed by O-acetylhomoserine (thiol)-lyase: DW66_2313.
- Thiosulfate <=> Sulfite. Thiosulfate + Cyanide ion <=> Sulfite + Thiocyanate (R01931, EC 2.8.1.1). Catalysed by thiosulfate/3-mercaptopyruvate sulfurtransferase: DW66_5141, DW66_5356; thiosulfate sulfurtransferase: DW66_0407.
- P1,P4-Bis(5'-adenosyl)tetraphosphate <=> ADP. P1,P4-Bis(5'-adenosyl)tetraphosphate + H2O <=> 2 ADP (R00125, EC 3.6.1.41). Catalysed by bis(5'-nucleosyl)-tetraphosphatase (symmetrical): DW66_0408.
- AMP <=> Adenine. AMP + H2O <=> Adenine + D-Ribose 5-phosphate (R00182, EC 3.2.2.4). Catalysed by AMP nucleosidase: DW66_5010; pyrimidine/purine-5'-nucleotide nucleosidase: DW66_3436.
- Adenosine <=> Adenine. Adenosine + Orthophosphate <=> Adenine + alpha-D-Ribose 1-phosphate (R01561, EC 2.4.2.1). Catalysed by purine-nucleoside/S-methyl-5'-thioadenosine phosphorylase / adenosine deaminase: DW66_0635; purine/pyrimidine-nucleoside phosphorylase: DW66_4079.
- AMP <=> Adenine. AMP + Diphosphate <=> Adenine + 5-Phospho-alpha-D-ribose 1-diphosphate (R00190, EC 2.4.2.7). Catalysed by adenine phosphoribosyltransferase: DW66_4096.
- ATP <=> AMP. ATP + H2O <=> AMP + Diphosphate (R00087, EC 3.6.1.9). Catalysed by nucleoside triphosphate diphosphatase: DW66_1231, DW66_1593.
- ATP <=> 3',5'-Cyclic AMP. ATP <=> 3',5'-Cyclic AMP + Diphosphate (R00089, EC 4.6.1.1). Catalysed by adenylate cyclase, class 1: DW66_5470, DW66_5590.
- 3',5'-Cyclic AMP <=> AMP. 3',5'-Cyclic AMP + H2O <=> AMP (R00191, EC 3.1.4.53). Catalysed by 3',5'-cyclic-AMP phosphodiesterase: DW66_5151.
- dATP <=> dADP. dATP + Pyruvate <=> dADP + Phosphoenolpyruvate (R01138, EC 2.7.1.40). Catalysed by pyruvate kinase: DW66_4133, DW66_4681.
- dADP <=> dAMP. ATP + dAMP <=> ADP + dADP (R01547, EC 2.7.4.3). Catalysed by adenylate kinase: DW66_1104, DW66_1438.
- dAMP <=> Deoxyadenosine. dAMP + H2O <=> Deoxyadenosine + Orthophosphate (R02088, EC 3.1.3.5). Catalysed by 5'-nucleotidase: DW66_2319; 5'/3'-nucleotidase: DW66_1165, DW66_1499.
- Methanesulfonic acid <=> Sulfite. Methanesulfonic acid + Reduced FMN + Oxygen <=> FMN + Sulfite + H2O + Formaldehyde (R10206, EC 1.14.14.34, 1.14.14.5). Catalysed by FMN reductase: DW66_0239; alkanesulfonate monooxygenase: DW66_0241.
- L-Methionine <=> Methanethiol. L-Methionine + H2O <=> Methanethiol + Ammonia + 2-Oxobutanoate (R00654, EC 4.4.1.11). Catalysed by methionine-gamma-lyase: DW66_4775.
- L-Methionine <=> L-Methionine S-oxide. L-Methionine + Thioredoxin disulfide + H2O <=> L-Methionine S-oxide + Thioredoxin (R02025, EC 1.8.4.14). Catalysed by L-methionine (R)-S-oxide reductase: DW66_1801.
- Cob(I)yrinate a,c diamide <=> Adenosyl cobyrinate a,c diamide. Cob(I)yrinate a,c diamide + ATP <=> Adenosyl cobyrinate a,c diamide + Triphosphate (R05220, EC 2.5.1.17). Catalysed by cob(I)alamin adenosyltransferase: DW66_4734; cob(I)alamin adenosyltransferase: DW66_1245, DW66_1607.
- 1-(5'-Phosphoribosyl)-5-amino-4-imidazolecarboxamide <=> 5-Amino-4-imidazolecarboxyamide. 1-(5'-Phosphoribosyl)-5-amino-4-imidazolecarboxamide + Diphosphate <=> 5-Amino-4-imidazolecarboxyamide + 5-Phospho-alpha-D-ribose 1-diphosphate (R04378, EC 2.4.2.7). Catalysed by adenine phosphoribosyltransferase: DW66_4096.
- Hypoxanthine <=> Adenine. Adenine + H2O <=> Hypoxanthine + Ammonia (R01244, EC 3.5.4.2). Catalysed by adenine deaminase: DW66_0608.
- IMP <=> Hypoxanthine. IMP + Diphosphate <=> Hypoxanthine + 5-Phospho-alpha-D-ribose 1-diphosphate (R01132, EC 2.4.2.8). Catalysed by hypoxanthine phosphoribosyltransferase: DW66_0766.
- Dimethylallyl diphosphate <=> tRNA containing 6-isopentenyladenosine. Dimethylallyl diphosphate + tRNA adenine <=> Diphosphate + tRNA containing 6-isopentenyladenosine (R01122, EC 2.5.1.75). Catalysed by tRNA dimethylallyltransferase: DW66_5128.
- 3-Methyl-2-oxobutanoic acid <=> L-Valine. L-Valine + Pyruvate <=> 3-Methyl-2-oxobutanoic acid + L-Alanine (R01215, EC 2.6.1.66). Catalysed by alanine-synthesizing transaminase: DW66_1796.
- 3-Methyl-2-oxobutanoic acid <=> L-Valine. L-Valine + H2O + NAD+ <=> 3-Methyl-2-oxobutanoic acid + Ammonia + NADH + H+ (R01434, EC 1.4.1.9). Catalysed by leucine dehydrogenase: DW66_4833.
- 3-Methyl-2-oxobutanoic acid <=> [Dihydrolipoyllysine-residue (2-methylpropanoyl)transferase] S-(2-methylpropanoyl)dihydrolipoyllysine. 3-Methyl-2-oxobutanoic acid + Enzyme N6-(lipoyl)lysine <=> [Dihydrolipoyllysine-residue (2-methylpropanoyl)transferase] S-(2-methylpropanoyl)dihydrolipoyllysine + CO2 (R01701, EC 1.2.4.4). Catalysed by 2-oxoisovalerate dehydrogenase E1 component subunit alpha: DW66_4238; 2-oxoisovalerate dehydrogenase E1 component subunit beta: DW66_4239.
- 2-Oxobutanoate <=> 2-(alpha-Hydroxypropyl)thiamine diphosphate. 2-Oxobutanoate + Thiamin diphosphate <=> 2-(alpha-Hydroxypropyl)thiamine diphosphate + CO2 (R10996, EC 1.2.4.4). Catalysed by 2-oxoisovalerate dehydrogenase E1 component subunit alpha: DW66_4238; 2-oxoisovalerate dehydrogenase E1 component subunit beta: DW66_4239.
- 2-(alpha-Hydroxypropyl)thiamine diphosphate <=> Enzyme N6-(S-propyldihydrolipoyl)lysine. 2-(alpha-Hydroxypropyl)thiamine diphosphate + Enzyme N6-(lipoyl)lysine <=> Enzyme N6-(S-propyldihydrolipoyl)lysine + Thiamin diphosphate (R10997, EC 1.2.4.4). Catalysed by 2-oxoisovalerate dehydrogenase E1 component subunit alpha: DW66_4238; 2-oxoisovalerate dehydrogenase E1 component subunit beta: DW66_4239.
- (S)-3-Methyl-2-oxopentanoic acid <=> L-Isoleucine. L-Isoleucine + NAD+ + H2O <=> (S)-3-Methyl-2-oxopentanoic acid + Ammonia + NADH + H+ (R02196, EC 1.4.1.9). Catalysed by leucine dehydrogenase: DW66_4833.
- (S)-3-Methyl-2-oxopentanoic acid <=> [Dihydrolipoyllysine-residue (2-methylpropanoyl)transferase] S-(2-methylbutanoyl)dihydrolipoyllysine. (S)-3-Methyl-2-oxopentanoic acid + Enzyme N6-(lipoyl)lysine <=> [Dihydrolipoyllysine-residue (2-methylpropanoyl)transferase] S-(2-methylbutanoyl)dihydrolipoyllysine + CO2 (R04225, EC 1.2.4.4). Catalysed by 2-oxoisovalerate dehydrogenase E1 component subunit alpha: DW66_4238; 2-oxoisovalerate dehydrogenase E1 component subunit beta: DW66_4239.
- (S)-2-Methylbutanoyl-CoA <=> [Dihydrolipoyllysine-residue (2-methylpropanoyl)transferase] S-(2-methylbutanoyl)dihydrolipoyllysine. (S)-2-Methylbutanoyl-CoA + Enzyme N6-(dihydrolipoyl)lysine <=> CoA + [Dihydrolipoyllysine-residue (2-methylpropanoyl)transferase] S-(2-methylbutanoyl)dihydrolipoyllysine (R03174, EC 2.3.1.168). Catalysed by 2-oxoisovalerate dehydrogenase E2 component (dihydrolipoyl transacylase): DW66_4240.
- D-Fructose 1-phosphate <=> Glycerone phosphate. D-Fructose 1-phosphate <=> Glycerone phosphate + D-Glyceraldehyde (R02568, EC 4.1.2.13). Catalysed by fructose-bisphosphate aldolase, class II: DW66_5192.
- D-Fructose 1-phosphate <=> D-Fructose 1,6-bisphosphate. ATP + D-Fructose 1-phosphate <=> ADP + D-Fructose 1,6-bisphosphate (R13203, EC 2.7.1.56). Catalysed by 1-phosphofructokinase: DW66_0810.
- D-Fructose <=> D-Fructose 1-phosphate. Protein N(pi)-phospho-L-histidine + D-Fructose <=> Protein histidine + D-Fructose 1-phosphate (R03232, EC 2.7.1.202). Catalysed by fructose PTS system EIIBC or EIIC component: DW66_0811.
- beta-D-Glucose <=> beta-D-Glucose 6-phosphate. ATP + beta-D-Glucose <=> ADP + beta-D-Glucose 6-phosphate (R01600, EC 2.7.1.2). Catalysed by glucokinase: DW66_0999, DW66_1324.
- CTP <=> CMP. CTP + H2O <=> CMP + Diphosphate (R00515, EC 3.6.1.9, 3.6.1.-). Catalysed by nucleoside triphosphate diphosphatase: DW66_1231, DW66_1593; nucleoside triphosphate pyrophosphatase: DW66_0929.
- CMP <=> Cytosine. CMP + H2O <=> Cytosine + D-Ribose 5-phosphate (R00510, EC 3.2.2.10). Catalysed by pyrimidine/purine-5'-nucleotide nucleosidase: DW66_3436.
- CMP <=> Cytidine. CMP + H2O <=> Cytidine + Orthophosphate (R00511, EC 3.1.3.5). Catalysed by 5'-nucleotidase: DW66_2319; 5'/3'-nucleotidase: DW66_1165, DW66_1499.
- Uracil <=> Cytosine. Cytosine + H2O <=> Uracil + Ammonia (R00974, EC 3.5.4.1). Catalysed by cytosine/creatinine deaminase: DW66_2998.
- Cytidine <=> Cytosine. Cytidine + Orthophosphate <=> Cytosine + alpha-D-Ribose 1-phosphate (R02296, EC 2.4.2.2). Catalysed by purine/pyrimidine-nucleoside phosphorylase: DW66_4079.
- CDP <=> CMP. ATP + CMP <=> ADP + CDP (R00512, EC 2.7.4.25). Catalysed by CMP/dCMP kinase: DW66_1701.
- dCTP <=> dUTP. dCTP + H2O <=> dUTP + Ammonia (R02325, EC 3.5.4.13). Catalysed by dCTP deaminase: DW66_4546.
- dUDP <=> dUMP. ATP + dUMP <=> ADP + dUDP (R02098, EC 2.7.4.9). Catalysed by dTMP kinase: DW66_1839.
- L-Serine <=> D-Serine (R00589, EC 5.1.1.10). Catalysed by amino-acid racemase: DW66_3461.
- D-Serine <=> Pyruvate. D-Serine <=> Pyruvate + Ammonia (R00221, EC 4.3.1.18). Catalysed by D-serine dehydratase: DW66_3454.
- L-Serine <=> Dehydroalanine. L-Serine <=> Dehydroalanine + H2O (R00590, EC 4.3.1.17). Catalysed by L-serine dehydratase: DW66_0302, DW66_0977, DW66_3041; L-serine/L-threonine ammonia-lyase: DW66_3251.
- L-Serine <=> 5,10-Methylenetetrahydromethanopterin. L-Serine + 5,6,7,8-Tetrahydromethanopterin <=> 5,10-Methylenetetrahydromethanopterin + Glycine + H2O (R09099, EC 2.1.2.1). Catalysed by glycine hydroxymethyltransferase: DW66_0326, DW66_0675.
- D-Glycerate <=> 2-Hydroxy-3-oxopropanoate. D-Glycerate + NAD+ <=> 2-Hydroxy-3-oxopropanoate + NADH + H+ (R01745, EC 1.1.1.60). Catalysed by 2-hydroxy-3-oxopropionate reductase: DW66_4131.
- D-Glycerate <=> 2-Hydroxy-3-oxopropanoate. D-Glycerate + NADP+ <=> 2-Hydroxy-3-oxopropanoate + NADPH + H+ (R01747, EC 1.1.1.60). Catalysed by 2-hydroxy-3-oxopropionate reductase: DW66_4131.
- N-Acetyl-D-glucosamine <=> N-Acetyl-alpha-D-glucosamine 1-phosphate. N-Acetyl-D-glucosamine + ATP <=> N-Acetyl-alpha-D-glucosamine 1-phosphate + ADP (R08968, EC 2.7.1.162, 2.7.1.-). Catalysed by N-acetylmuramate 1-kinase: DW66_0414.
- Chitobiose <=> N-Acetyl-D-glucosamine. Chitobiose + H2O <=> 2 N-Acetyl-D-glucosamine (R00022, EC 3.2.1.52). Catalysed by beta-N-acetylhexosaminidase: DW66_2002, DW66_2003.
- Uroporphyrinogen I <=> Coproporphyrinogen I. Uroporphyrinogen I <=> Coproporphyrinogen I + 4 CO2 (R04972, EC 4.1.1.37). Catalysed by uroporphyrinogen decarboxylase: DW66_5310.
- Protoporphyrin <=> Magnesium protoporphyrin. ATP + Protoporphyrin + Magnesium cation + H2O <=> ADP + Orthophosphate + Magnesium protoporphyrin + 2 H+ (R03877, EC 6.6.1.1). Catalysed by magnesium chelatase subunit I: DW66_2836.
- Heme <=> Heme O. Heme + H2O + trans,trans-Farnesyl diphosphate <=> Heme O + Diphosphate (R07411, EC 2.5.1.141). Catalysed by heme o synthase: DW66_0085, DW66_0832.
- Heme O <=> Heme A. Heme O + H2O + 2 Acceptor <=> Heme A + 2 Reduced acceptor (R07412, EC 1.17.99.9). Catalysed by heme a synthase: DW66_0084.
- Hydroxyproline <=> L-1-Pyrroline-3-hydroxy-5-carboxylate. Hydroxyproline + NAD+ <=> L-1-Pyrroline-3-hydroxy-5-carboxylate + NADH + H+ (R03291, EC 1.5.1.2). Catalysed by pyrroline-5-carboxylate reductase: DW66_5332.
- Hydroxyproline <=> L-1-Pyrroline-3-hydroxy-5-carboxylate. Hydroxyproline + NADP+ <=> L-1-Pyrroline-3-hydroxy-5-carboxylate + NADPH + H+ (R03293, EC 1.5.1.2). Catalysed by pyrroline-5-carboxylate reductase: DW66_5332.
- L-Proline <=> D-Proline (R01255, EC 5.1.1.4). Catalysed by proline racemase: DW66_4412.
- alpha-D-Ribose 1-phosphate <=> D-Ribose 5-phosphate (R01057, EC 5.4.2.2). Catalysed by phosphoglucomutase: DW66_3344; phosphomannomutase / phosphoglucomutase: DW66_5708.
- UMP <=> UTP. UTP + H2O <=> UMP + Diphosphate (R00662, EC 3.6.1.9, 3.6.1.-). Catalysed by nucleoside triphosphate diphosphatase: DW66_1231, DW66_1593; nucleoside triphosphate pyrophosphatase: DW66_0929; UTP pyrophosphatase: DW66_5190.
- UMP <=> Uridine. UMP + H2O <=> Uridine + Orthophosphate (R00963, EC 3.1.3.5). Catalysed by 5'-nucleotidase: DW66_2319; 5'/3'-nucleotidase: DW66_1165, DW66_1499.
- UMP <=> Uracil. UMP + Diphosphate <=> Uracil + 5-Phospho-alpha-D-ribose 1-diphosphate (R00966, EC 2.4.2.9). Catalysed by uracil phosphoribosyltransferase: DW66_0765; pyrimidine operon attenuation protein / uracil phosphoribosyltransferase: DW66_2618, DW66_5232.
- UMP <=> Uracil. UMP + H2O <=> Uracil + D-Ribose 5-phosphate (R12955, EC 3.2.2.10). Catalysed by pyrimidine/purine-5'-nucleotide nucleosidase: DW66_3436.
- Riboflavin <=> FMN. FMN + H2O <=> Riboflavin + Orthophosphate (R00548, EC 3.1.3.102). Catalysed by FMN hydrolase / 5-amino-6-(5-phospho-D-ribitylamino)uracil phosphatase: DW66_5479, DW66_5599.
- Thiamin diphosphate <=> Thiamin monophosphate. Thiamin diphosphate + H2O <=> Thiamin monophosphate + Orthophosphate (R00615, EC 3.6.1.-). Catalysed by ribosome biogenesis GTPase / thiamine phosphate phosphatase: DW66_5136.
- Thiamin diphosphate <=> Thiamin triphosphate. Thiamin diphosphate + ADP <=> Thiamin triphosphate + AMP (R11319, EC 2.7.4.3). Catalysed by adenylate kinase: DW66_1104, DW66_1438.
- Inositol 1-phosphate <=> myo-Inositol. Inositol 1-phosphate + H2O <=> myo-Inositol + Orthophosphate (R01185, EC 3.1.3.25). Catalysed by myo-inositol-1(or 4)-monophosphatase: DW66_0867.
- Triacylated phosphatidyl-myo-inositol dimannoside <=> Triacylated phosphatidyl-myo-inositol trimannoside. GDP-D-mannose + Triacylated phosphatidyl-myo-inositol dimannoside <=> GDP + Triacylated phosphatidyl-myo-inositol trimannoside (R11994, EC 2.4.1.-). Catalysed by alpha-1,6-mannosyltransferase: DW66_4673.
- Menaquinone <=> Menaquinol. Menaquinone + H+ + NADH <=> Menaquinol + NAD+ (R02964, EC 1.6.5.2). Catalysed by NAD(P)H dehydrogenase (quinone): DW66_3458; NAD(P)H dehydrogenase (quinone): DW66_1219, DW66_1581.
- 4-Hydroxybenzoate <=> 3,4-Dihydroxybenzoate. 4-Hydroxybenzoate + Oxygen + NADPH + H+ <=> 3,4-Dihydroxybenzoate + NADP+ + H2O (R01298, EC 1.14.13.2). Catalysed by p-hydroxybenzoate 3-monooxygenase: DW66_3298.
- 2-Polyprenyl-6-methoxyphenol <=> 2-Polyprenyl-6-methoxy-1,4-benzoquinone. 2-Polyprenyl-6-methoxyphenol + Oxygen <=> 2-Polyprenyl-6-methoxy-1,4-benzoquinone + H2O (R08773, EC 1.14.13.-). Catalysed by 2-octaprenyl-6-methoxyphenol hydroxylase: DW66_5447, DW66_5567.
- 2-Polyprenyl-6-methoxy-1,4-benzoquinone <=> 2-Polyprenyl-3-methyl-6-methoxy-1,4-benzoquinone. 2-Polyprenyl-6-methoxy-1,4-benzoquinone + S-Adenosyl-L-methionine <=> 2-Polyprenyl-3-methyl-6-methoxy-1,4-benzoquinone + S-Adenosyl-L-homocysteine (R08774). Catalysed by demethylmenaquinone methyltransferase / 2-methoxy-6-polyprenyl-1,4-benzoquinol methylase: DW66_5245.
- 2-Polyprenyl-3-methyl-6-methoxy-1,4-benzoquinone <=> 2-Polyprenyl-3-methyl-5-hydroxy-6-methoxy-1,4-benzoquinone. 2-Polyprenyl-3-methyl-6-methoxy-1,4-benzoquinone + Reduced acceptor + Oxygen <=> 2-Polyprenyl-3-methyl-5-hydroxy-6-methoxy-1,4-benzoquinone + Acceptor + H2O (R08775, EC 1.14.13.-). Catalysed by 3-demethoxyubiquinol 3-hydroxylase: DW66_0435.
- Links Ubiquinol and Ubiquinone. 2 Ubiquinol + Oxygen + 4 H+ <=> 2 Ubiquinone + 2 H2O + 4 H+ (R11325, EC 7.1.1.7). Catalysed by cytochrome bd ubiquinol oxidase subunit I: DW66_4873; cytochrome bd ubiquinol oxidase subunit II: DW66_4872.
- Links Ubiquinol and Ubiquinone. 2 Ubiquinol + Oxygen + 8 H+ <=> 2 Ubiquinone + 2 H2O + 8 H+ (R11335, EC 7.1.1.3). Catalysed by cytochrome o ubiquinol oxidase subunit II: DW66_0828; cytochrome o ubiquinol oxidase subunit I: DW66_0829.
- Carboxynorspermidine <=> Norspermidine. Carboxynorspermidine <=> Norspermidine + CO2 (R09082, EC 4.1.1.96). Catalysed by carboxynorspermidine decarboxylase: DW66_3252.
- meso-2,6-Diaminoheptanedioate <=> UDP-N-acetylmuramoyl-L-alanyl-gamma-D-glutamyl-meso-2,6-diaminopimelate. ATP + UDP-N-acetylmuramoyl-L-alanyl-D-glutamate + meso-2,6-Diaminoheptanedioate <=> ADP + Orthophosphate + UDP-N-acetylmuramoyl-L-alanyl-gamma-D-glutamyl-meso-2,6-diaminopimelate (R02788, EC 6.3.2.13). Catalysed by UDP-N-acetylmuramoyl-L-alanyl-D-glutamate--2,6-diaminopimelate ligase: DW66_4751.
- UDP-N-acetylmuramoyl-L-alanyl-gamma-D-glutamyl-meso-2,6-diaminopimelate <=> UDP-N-acetylmuramoyl-L-alanyl-D-glutamyl-6-carboxy-L-lysyl-D-alanyl-D-alanine. ATP + UDP-N-acetylmuramoyl-L-alanyl-gamma-D-glutamyl-meso-2,6-diaminopimelate + D-Alanyl-D-alanine <=> ADP + Orthophosphate + UDP-N-acetylmuramoyl-L-alanyl-D-glutamyl-6-carboxy-L-lysyl-D-alanyl-D-alanine (R04617, EC 6.3.2.10). Catalysed by UDP-N-acetylmuramoyl-tripeptide--D-alanyl-D-alanine ligase: DW66_4750.
- UDP-N-acetylmuramoyl-L-alanyl-D-glutamyl-6-carboxy-L-lysyl-D-alanyl-D-alanine <=> Undecaprenyl-diphospho-N-acetylmuramoyl-L-alanyl-D-glutamyl-meso-2,6-diaminopimeloyl-D-alanyl-D-alanine. UDP-N-acetylmuramoyl-L-alanyl-D-glutamyl-6-carboxy-L-lysyl-D-alanyl-D-alanine + di-trans,poly-cis-Undecaprenyl phosphate <=> UMP + Undecaprenyl-diphospho-N-acetylmuramoyl-L-alanyl-D-glutamyl-meso-2,6-diaminopimeloyl-D-alanyl-D-alanine (R05630, EC 2.7.8.13). Catalysed by phospho-N-acetylmuramoyl-pentapeptide-transferase: DW66_4749.
- Undecaprenyl-diphospho-N-acetylmuramoyl-L-alanyl-D-glutamyl-meso-2,6-diaminopimeloyl-D-alanyl-D-alanine <=> Undecaprenyl-diphospho-N-acetylmuramoyl-(N-acetylglucosamine)-L-alanyl-D-glutamyl-meso-2,6-diaminopimeloyl-D-alanyl-D-alanine. Undecaprenyl-diphospho-N-acetylmuramoyl-L-alanyl-D-glutamyl-meso-2,6-diaminopimeloyl-D-alanyl-D-alanine + UDP-N-acetyl-alpha-D-glucosamine <=> Undecaprenyl-diphospho-N-acetylmuramoyl-(N-acetylglucosamine)-L-alanyl-D-glutamyl-meso-2,6-diaminopimeloyl-D-alanyl-D-alanine + UDP (R05032, EC 2.4.1.227). Catalysed by UDP-N-acetylglucosamine--N-acetylmuramyl-(pentapeptide) pyrophosphoryl-undecaprenol N-acetylglucosamine transferase: DW66_4746.
- UDP-glucose <=> D-Glucose 1-phosphate. UDP-glucose + H2O <=> UMP + D-Glucose 1-phosphate (R00287, EC 3.6.1.9). Catalysed by nucleoside triphosphate diphosphatase: DW66_1231, DW66_1593.
- Cellobiose <=> D-Glucose. Cellobiose + H2O <=> 2 D-Glucose (R00306, EC 3.2.1.21). Catalysed by beta-glucosidase: DW66_4636.
- Cellodextrin <=> Cellobiose. Cellodextrin + (n-2) H2O <=> (n-2) D-Glucose + Cellobiose (R02887, EC 3.2.1.21). Catalysed by beta-glucosidase: DW66_4636.
- beta-D-Glucoside <=> D-Glucose. beta-D-Glucoside + H2O <=> D-Glucose + ROH (R03527, EC 3.2.1.21). Catalysed by beta-glucosidase: DW66_4636.
- D-Glucuronolactone <=> D-Glucarate. D-Glucuronolactone + NAD+ + 2 H2O <=> D-Glucarate + NADH + H+ (R02957, EC 1.2.1.3). Catalysed by aldehyde dehydrogenase (NAD+): DW66_3459, DW66_3578, DW66_3595.
- D-Glucarate <=> 5-Dehydro-4-deoxy-D-glucarate. D-Glucarate <=> 5-Dehydro-4-deoxy-D-glucarate + H2O (R02752, EC 4.2.1.40). Catalysed by glucarate dehydratase: DW66_4984.
- 5-Dehydro-4-deoxy-D-glucarate <=> 2,5-Dioxopentanoate. 5-Dehydro-4-deoxy-D-glucarate <=> 2,5-Dioxopentanoate + H2O + CO2 (R02279, EC 4.2.1.41). Catalysed by 5-dehydro-4-deoxyglucarate dehydratase: DW66_3364.
- D-Glucarate <=> 2-Dehydro-3-deoxy-D-glucarate. D-Glucarate <=> 2-Dehydro-3-deoxy-D-glucarate + H2O (R08056, EC 4.2.1.40). Catalysed by glucarate dehydratase: DW66_4984.
- L-Arabinonate <=> 2-Dehydro-3-deoxy-L-arabinonate. L-Arabinonate <=> 2-Dehydro-3-deoxy-L-arabinonate + H2O (R02522, EC 4.2.1.25). Catalysed by L-arabonate dehydrase: DW66_2300.
- O-Succinyl-L-homoserine <=> 2-Oxobutanoate. O-Succinyl-L-homoserine + H2O <=> 2-Oxobutanoate + Succinate + Ammonia (R00999, EC 2.5.1.48). Catalysed by cystathionine gamma-synthase: DW66_0666.
- O-Succinyl-L-homoserine <=> L-Homocysteine. O-Succinyl-L-homoserine + Hydrogen sulfide <=> L-Homocysteine + Succinate (R01288, EC 2.5.1.48, 2.5.1.-). Catalysed by cystathionine gamma-synthase: DW66_0666; O-succinylhomoserine sulfhydrylase: DW66_1877, DW66_4168.
- Toluate <=> cis-1,2-Dihydroxy-4-methylcyclohexa-3,5-diene-1-carboxylate. Toluate + Oxygen + NADPH + H+ <=> cis-1,2-Dihydroxy-4-methylcyclohexa-3,5-diene-1-carboxylate + NADP+ (R05291, EC 1.14.12.-). Catalysed by benzoate/toluate 1,2-dioxygenase subunit alpha: DW66_3025; benzoate/toluate 1,2-dioxygenase subunit beta: DW66_3024; benzoate/toluate 1,2-dioxygenase reductase component: DW66_3023.
- cis-1,2-Dihydroxy-4-methylcyclohexa-3,5-diene-1-carboxylate <=> 4-Methylcatechol. cis-1,2-Dihydroxy-4-methylcyclohexa-3,5-diene-1-carboxylate + NADP+ <=> 4-Methylcatechol + CO2 + NADPH + H+ (R05293, EC 1.3.1.67). Catalysed by dihydroxycyclohexadiene carboxylate dehydrogenase: DW66_3021.
- Indole-3-acetaldehyde <=> Indole-3-acetate. Indole-3-acetaldehyde + NAD+ + H2O <=> Indole-3-acetate + NADH + H+ (R02678, EC 1.2.1.3). Catalysed by aldehyde dehydrogenase (NAD+): DW66_3459, DW66_3578, DW66_3595.
- (Indol-3-yl)acetamide <=> Indole-3-acetate. (Indol-3-yl)acetamide + H2O <=> Indole-3-acetate + Ammonia (R03096, EC 3.5.1.4). Catalysed by amidase: DW66_3077, DW66_3249.
- 4-Hydroxybenzoyl-CoA <=> 4-Hydroxybenzoate. 4-Hydroxybenzoyl-CoA + H2O <=> 4-Hydroxybenzoate + CoA (R01301, EC 3.1.2.23). Catalysed by 4-hydroxybenzoyl-CoA thioesterase: DW66_4438.
- Phenylacetyl-CoA <=> Phenylacetic acid. Phenylacetyl-CoA + H2O <=> Phenylacetic acid + CoA (R09840, EC 3.1.2.-). Catalysed by acyl-CoA thioesterase: DW66_2948.
- 3-Oxoadipate <=> 2-Maleylacetate. 3-Oxoadipate + NAD+ <=> 2-Maleylacetate + NADH + H+ (R02988, EC 1.3.1.32). Catalysed by maleylacetate reductase: DW66_3577, DW66_3594.
- 3-Oxoadipate <=> 2-Maleylacetate. 3-Oxoadipate + NADP+ <=> 2-Maleylacetate + NADPH + H+ (R02989, EC 1.3.1.32). Catalysed by maleylacetate reductase: DW66_3577, DW66_3594.
- 3,4-Dihydroxyphenylacetaldehyde <=> 3,4-Dihydroxyphenylacetate. 3,4-Dihydroxyphenylacetaldehyde + NAD+ + H2O <=> 3,4-Dihydroxyphenylacetate + NADH + H+ (R03300, EC 1.2.1.39). Catalysed by phenylacetaldehyde dehydrogenase: DW66_2643, DW66_3203.
- 3-Hydroxyanthranilate <=> Cinnavalininate. 2 3-Hydroxyanthranilate + 4 Oxygen <=> Cinnavalininate + 2 Superoxide + 2 Hydrogen peroxide + 2 H+ (R02670, EC 1.11.1.21, 1.11.1.6). Catalysed by catalase: DW66_0090, DW66_0491, DW66_2813; catalase-peroxidase: DW66_3441.
- Nicotinate D-ribonucleotide <=> Nicotinate. Nicotinate D-ribonucleotide + Diphosphate + ADP + Orthophosphate <=> Nicotinate + 5-Phospho-alpha-D-ribose 1-diphosphate + ATP + H2O + H+ (R01724, EC 6.3.4.21). Catalysed by nicotinate phosphoribosyltransferase: DW66_3432, DW66_5104.
- Nicotinate <=> Nicotinamide. Nicotinamide + H2O <=> Nicotinate + Ammonia (R01268, EC 3.5.1.19). Catalysed by nicotinamidase/pyrazinamidase: DW66_3431.
- Nicotinate D-ribonucleotide <=> Deamino-NAD+. Deamino-NAD+ + H2O <=> AMP + Nicotinate D-ribonucleotide (R03004, EC 3.6.1.22, 3.6.1.9). Catalysed by NAD+ diphosphatase: DW66_3880; nucleoside triphosphate diphosphatase: DW66_1231, DW66_1593.
- Nicotinate D-ribonucleotide <=> Nicotinate D-ribonucleoside. Nicotinate D-ribonucleotide + H2O <=> Nicotinate D-ribonucleoside + Orthophosphate (R03346, EC 3.1.3.5). Catalysed by 5'-nucleotidase: DW66_2319; 5'/3'-nucleotidase: DW66_1165, DW66_1499.
- NAD+ <=> NADP+. ATP + NAD+ <=> ADP + NADP+ (R00104, EC 2.7.1.23). Catalysed by NAD+ kinase: DW66_1888.
- NAD+ <=> NADP+. NADPH + NAD+ <=> NADP+ + NADH (R00112, EC 1.6.1.1). Catalysed by NAD(P) transhydrogenase: DW66_2009.
- NAD+ <=> NADP+. NADPH + NAD+ + H+ <=> NADP+ + NADH + H+ (R13176, EC 7.1.1.1). Catalysed by proton-translocating NAD(P)+ transhydrogenase subunit alpha: DW66_0134, DW66_0135; proton-translocating NAD(P)+ transhydrogenase subunit beta: DW66_0133.
- dGDP <=> dGTP. dGTP + Pyruvate <=> dGDP + Phosphoenolpyruvate (R01858, EC 2.7.1.40). Catalysed by pyruvate kinase: DW66_4133, DW66_4681.
- dGDP <=> dGMP. ATP + dGMP <=> ADP + dGDP (R02090, EC 2.7.4.8). Catalysed by guanylate kinase: DW66_5715.
- dCDP <=> dCMP. ATP + dCMP <=> ADP + dCDP (R01665, EC 2.7.4.25). Catalysed by CMP/dCMP kinase: DW66_1701.
- 4-Methyl-2-oxopentanoate <=> L-Leucine. L-Leucine + H2O + NAD+ <=> 4-Methyl-2-oxopentanoate + Ammonia + NADH + H+ (R01088, EC 1.4.1.9). Catalysed by leucine dehydrogenase: DW66_4833.
- Links Enzyme N6-(lipoyl)lysine + 4-Methyl-2-oxopentanoate and [Dihydrolipoyllysine-residue (2-methylpropanoyl)transferase] S-(3-methylbutanoyl)dihydrolipoyllysine. 4-Methyl-2-oxopentanoate + Enzyme N6-(lipoyl)lysine <=> [Dihydrolipoyllysine-residue (2-methylpropanoyl)transferase] S-(3-methylbutanoyl)dihydrolipoyllysine + CO2 (R01702, EC 1.2.4.4). Catalysed by 2-oxoisovalerate dehydrogenase E1 component subunit alpha: DW66_4238; 2-oxoisovalerate dehydrogenase E1 component subunit beta: DW66_4239.
- GDP-mannose <=> GDP-D-mannuronate. GDP-mannose + H2O + 2 NAD+ <=> GDP-D-mannuronate + 2 NADH + 2 H+ (R00880, EC 1.1.1.132). Catalysed by GDP-mannose 6-dehydrogenase: DW66_4794.
- GDP-D-mannuronate <=> (beta-D-Mannuronate)n. GDP-D-mannuronate + (beta-D-Mannuronate)n <=> (beta-D-Mannuronate)n + GDP (R08692, EC 2.4.1.33). Catalysed by mannuronan synthase: DW66_4795; mannuronan synthase: DW66_4796.
- (beta-D-Mannuronate)n <=> (Alginate)n (R08693, EC 5.1.3.37). Catalysed by mannuronan 5-epimerase: DW66_4799.
- (Alginate)n <=> Oligouronide with 4-deoxy-alpha-L-erythro-hex-4-enopyranuronosyl group (R03706, EC 4.2.2.3). Catalysed by poly(beta-D-mannuronate) lyase: DW66_4801.
- L-Alanine <=> D-Alanine (R00401, EC 5.1.1.1). Catalysed by alanine racemase: DW66_5691.
- (1R,6S)-1,6-Dihydroxycyclohexa-2,4-diene-1-carboxylate <=> Benzoate. Benzoate + NADPH + H+ + Oxygen <=> (1R,6S)-1,6-Dihydroxycyclohexa-2,4-diene-1-carboxylate + NADP+ (R05622, EC 1.14.12.10). Catalysed by benzoate/toluate 1,2-dioxygenase subunit alpha: DW66_3025; benzoate/toluate 1,2-dioxygenase subunit beta: DW66_3024; benzoate/toluate 1,2-dioxygenase reductase component: DW66_3023.
- Formate <=> CO2. Formate + NAD+ <=> H+ + CO2 + NADH (R00519, EC 1.17.1.9). Catalysed by formate dehydrogenase major subunit: DW66_2043; formate dehydrogenase iron-sulfur subunit: DW66_0500, DW66_2042; formate dehydrogenase subunit delta: DW66_2044; formate dehydrogenase subunit gamma: DW66_0501, DW66_2041.
- L-Citrulline <=> L-Arginine. L-Arginine + H2O <=> L-Citrulline + Ammonia (R00552, EC 3.5.3.6). Catalysed by arginine deiminase: DW66_0989, DW66_1314.
- 4-Guanidinobutanamide <=> 4-Guanidinobutanoate. 4-Guanidinobutanamide + H2O <=> 4-Guanidinobutanoate + Ammonia (R03180, EC 3.5.1.4). Catalysed by amidase: DW66_3077, DW66_3249.
- 4-Guanidinobutanoate <=> 4-Aminobutanoate. 4-Guanidinobutanoate + H2O <=> 4-Aminobutanoate + Urea (R01990, EC 3.5.3.7). Catalysed by guanidinobutyrase: DW66_4307.
- L-Arginine <=> D-Arginine (R00567, EC 5.1.1.10). Catalysed by amino-acid racemase: DW66_3461.
